One subsystem of Path2Models BMID000000141867, a genome-scale metabolic model of Bacillus amyloliquefaciens (strain ATCC 23350 / DSM 7 / BCRC 11601 / NBRC 15535 / NRRL B-14393): 13 reactions and 15 genes.
The model assigns no subsystems; reactions are grouped by the KEGG pathway of their KEGG reaction, so a group may be only a fragment of its pathway. Arrows are two-way because the pipeline did not curate directions.

1. D-Ribulose-5-phosphate 3-epimerase, EC 5.1.3.1
   D-xylulose 5-phosphate(2-) <=> D-ribulose 5-phosphate(2-)  (intracellular)
   Genes: BAMF_1651
   KEGG R01529

2. ATP:D-ribulose 5-phosphotransferase, EC 2.7.1.16, 2.7.1.47
   H(+) + D-ribulose 5-phosphate(2-) + ADP <=> ATP + D-Ribulose  (intracellular)
   Genes: BAMF_2684
   KEGG R01526

3. L-Arabinose aldose-ketose-isomerase, EC 5.3.1.4
   L-arabinopyranose <=> L-Ribulose  (intracellular)
   Genes: BAMF_2685
   KEGG R01761

4. ATP:L-ribulose 5-phosphotransferase, EC 2.7.1.16
   H(+) + ADP + L-ribulose 5-phosphate(2-) <=> L-Ribulose + ATP  (intracellular)
   Genes: BAMF_2684
   KEGG R02439

5. L-ribulose-5-phosphate 4-epimerase, EC 5.1.3.4
   D-xylulose 5-phosphate(2-) <=> L-ribulose 5-phosphate(2-)  (intracellular)
   Genes: BAMF_2683
   KEGG R05850

6. ATP:D-xylulose 5-phosphotransferase, EC 2.7.1.17
   H(+) + D-xylulose 5-phosphate(2-) + ADP <=> ATP + D-Xylulose  (intracellular)
   Genes: BAMF_1829
   KEGG R01639

7. UTP:alpha-D-glucose-1-phosphate uridylyltransferase, EC 2.7.7.9
   H(+) + diphosphate(3-) + UDP-D-glucose(2-) <=> H(+) + UTP (3-) + alpha-D-glucose 1-phosphate(2-)  (intracellular)
   Genes: BAMF_1926 or BAMF_3408
   KEGG R00289

8. UDP-glucose:NAD+ 6-oxidoreductase, EC 1.1.1.22
   H2O + UDP-D-glucose(2-) + 2 NAD(+) <=> 3 H(+) + 2 NADH(2-) + UDP-alpha-D-glucuronate(3-)  (intracellular)
   Genes: BAMF_3399 or BAMF_3467
   KEGG R00286

9. D-glucuronate aldose-ketose-isomerase, EC 5.3.1.12
   D-glucopyranuronate <=> D-fructuronate  (intracellular)
   Genes: BAMF_1319
   KEGG R01482

10. D-altronate hydro-lyase (2-dehydro-3-deoxy-D-gluconate-forming), EC 4.2.1.7
   H2O + 2-dehydro-3-deoxy-D-gluconate <=> D-altronate  (intracellular)
   Genes: BAMF_1322
   KEGG R01540

11. D-Galacturonate aldose-ketose-isomerase, EC 5.3.1.12
   D-Tagaturonate <=> alpha-D-galacturonate  (intracellular)
   Genes: BAMF_1319
   KEGG R01983

12. 2,5-dioxopentanoate:NADP+ 5-oxidoreductase, EC 1.2.1.-, 1.2.1.26, 1.2.1.3
   H2O + NADP(+) + 2,5-dioxopentanoate <=> 2 H(+) + 2-oxoglutarate + NADPH  (intracellular)
   Genes: BAMF_0704 or BAMF_2002 or BAMF_3798
   KEGG R00264

13. (1->4)-alpha-D-galacturonan reducing-end-disaccharide-lyase, EC 4.2.2.2, 4.2.2.9
   4-(4-deoxy-alpha-D-gluc-4-enuronosyl)-D-galacturonate + Pectate <=> Pectate  (intracellular)
   Genes: BAMF_0717
   KEGG R02361

Genes: BAMF_1651, BAMF_2685, BAMF_2684, BAMF_2683, BAMF_1829, BAMF_1926, BAMF_3408, BAMF_3399, BAMF_3467, BAMF_1319, BAMF_1322, BAMF_0717, BAMF_0704, BAMF_2002, BAMF_3798

Subsystem: Pentose and glucuronate interconversions